iML1515-ROS (RamanLab/minRerouting): Methylglyoxal Metabolism
Organism: Escherichia coli str. K-12 substr. MG1655
9 reactions and 10 genes.
The model file names no subsystems; reactions are grouped by the subsystem or pathway that their identifiers have in BiGG, VMH, KEGG or MetaCyc, so a group may be only a fragment of its pathway.

1. Aminoacetone:oxygen oxidoreductase(deaminating)(flavin-containing), EC 1.4.3.21, 1.4.3.4, 1.4.3.6
   Aminoacetone + H2O + O2 → Hydrogen peroxide + Methylglyoxal + Ammonium  (cytosol)

2. Aldose reductase (methylglyoxal), EC 1.1.1, 1.1.1.-
   H+ + Methylglyoxal + NADPH → Acetol cytosol + NADP+  (cytosol)
   Genes: dkgA or dkgB or yeaE or gpr

3. Aldose reductase (methylglyoxal) (nadh)
   H+ + Methylglyoxal + NADH → Acetol cytosol + NAD+  (cytosol)
   Genes: ydjG

4. Glyoxalase III, EC 4.2.1.130
   H2O + Methylglyoxal → H+ + D-Lactate  (cytosol)
   Genes: hchA

5. D-Lactaldehyde:NAD+ 1-oxidoreductase, EC 1.1.1.78, 1.1.1.79
   H+ + Methylglyoxal + NADH → D-Lactaldehyde + NAD+  (cytosol)
   Genes: gldA

6. L-Lactaldehyde:NADP+ 1-oxidoreductase, EC 1.1.1.283, 1.2.1.49
   H+ + Methylglyoxal + NADPH → L-Lactaldehyde + NADP+  (cytosol)

7. Lactoylglutathione lyase, EC 4.4.1.5
   Reduced glutathione + Methylglyoxal → (R)-S-Lactoylglutathione  (cytosol)
   Genes: gloA

8. Hydroxyacylglutathione hydrolase, EC 3.1.2.6
   H2O + (R)-S-Lactoylglutathione → Reduced glutathione + H+ + D-Lactate  (cytosol)
   Genes: gloB

9. Methylglyoxal synthase, EC 4.2.3.3
   Dihydroxyacetone phosphate → Methylglyoxal + Phosphate  (cytosol)
   Genes: mgsA

Genes: dkgA, dkgB, yeaE, gpr, ydjG, gloB, hchA, gldA, gloA, mgsA